# Tryptophan Metabolism (PW410432)

Organism: Escherichia sp. 4_1_40B
Category: Metabolic
Propagated by homology from PW000815

## Description
The biosynthesis of L-tryptophan begins with L-glutamine interacting with a chorismate through a anthranilate synthase which results in a L-glutamic acid, a pyruvic acid, a hydrogen ion and a 2-aminobenzoic acid. The aminobenzoic acid interacts with a phosphoribosyl pyrophosphate through an anthranilate synthase component II resulting in a pyrophosphate and a N-(5-phosphoribosyl)-anthranilate. The latter compound is then metabolized by an indole-3-glycerol phosphate synthase / phosphoribosylanthranilate isomerase resulting in a 1-(o-carboxyphenylamino)-1-deoxyribulose 5'-phosphate. This compound then interacts with a hydrogen ion through a indole-3-glycerol phosphate synthase / phosphoribosylanthranilate isomerase resulting in the release of carbon dioxide, a water molecule and a (1S,2R)-1-C-(indol-3-yl)glycerol 3-phosphate. The latter compound then interacts with a D-glyceraldehyde 3-phosphate and an Indole. The indole interacts with an L-serine through a tryptophan synthase, β subunit dimer resulting in a water molecule and an L-tryptophan. The metabolism of L-tryptophan starts with L-tryptophan being dehydrogenated by a tryptophanase / L-cysteine desulfhydrase resulting in the release of a hydrogen ion, an Indole and a 2-aminoacrylic acid. The latter compound is isomerized into a 2-iminopropanoate. This compound then interacts with a water molecule and a hydrogen ion spontaneously resulting in the release of an Ammonium and a pyruvic acid. The pyruvic acid then interacts with a coenzyme A through a NAD driven pyruvate dehydrogenase complex resulting in the release of a NADH, a carbon dioxide and an Acetyl-CoA